Lreu_LTH2584 (Lactobacillus_reuteri_MM41A_GEM): Pyruvate metabolism
Organism: Limosilactobacillus reuteri
5 reactions and 20 genes.
The model file names no subsystems; reactions are grouped by the subsystem or pathway that their identifiers have in BiGG, VMH, KEGG or MetaCyc, so a group may be only a fragment of its pathway.

- Acetate + ATP <-> Acetyl phosphate + ADP in the cytosol. Acetate kinase (EC 2.7.2.1, 2.7.2.15), encoded by (((LLMG_RS11480_missing or LR3_RS00375) or (b1849_missing or LR3_RS00375 or b3115_missing)) or (LR3_RS00375 or lp_0210_missing or lp_0310_missing)) or (LR3_RS00375 or LAR_RS09190_missing). Rhea 11352, 11353; KEGG R00315; MetaNetX MNXR95269.
- Acetyl-CoA + Phosphate <-> Acetyl phosphate + Coenzyme A in the cytosol. Phosphotransacetylase (EC 2.3.1.8), encoded by LR3_RS09120 or b2458_missing. Rhea 19521, 19522; KEGG R00230; MetaNetX MNXR103319.
- Ethanol + Nicotinamide adenine dinucleotide <-> Acetaldehyde + H+ + Nicotinamide adenine dinucleotide - reduced in the cytosol. Alcohol dehydrogenase (ethanol) (EC 1.1.1.1, 1.1.1.71), encoded by (((LR3_RS05245 or LR3_RS08705) or (LR3_RS08705 or LR3_RS02925)) or (lp_2873_missing or LR3_RS05245 or LR3_RS08705)) or (LR3_RS08940 or LR3_RS05245 or LR3_RS08705). Rhea 25290, 25291; KEGG R00754; MetaNetX MNXR95725.
- Acetaldehyde + Coenzyme A + Nicotinamide adenine dinucleotide <-> Acetyl-CoA + H+ + Nicotinamide adenine dinucleotide - reduced in the cytosol. Acetaldehyde dehydrogenase (acetylating) (EC 1.2.1.10), encoded by (b0351_missing or LR3_RS08705) or (LR3_RS08705 or lp_0329_missing). Rhea 23288, 23289; KEGG R00228; MetaNetX MNXR95210.
- D-Lactate + Nicotinamide adenine dinucleotide <-> H+ + Nicotinamide adenine dinucleotide - reduced + Pyruvate in the cytosol. D-lactate dehydrogenase (EC 1.1.1.28), encoded by LR3_RS05480 or LR3_RS05085 or LR3_RS01515 or LAR_RS08680_missing. Rhea 16369, 16370; KEGG R00704; MetaNetX MNXR101037.